GCA_040096145.1 (dienerlab/2026_strain_course): androstenedione degradation II (anaerobic)
Organism: an organism or community that the file does not name
38 reactions and 7 genes.

- CoA + 3-Oxoadipyl-CoA => Acetyl-CoA + Succinyl-CoA in the cytosol. Succinyl-CoA:acetyl-CoA C-acyltransferase (EC 2.3.1.16, 2.3.1.9), encoded by JBBMFH010000001_1_378 or JBBMFH010000024_1_6 or JBBMFH010000034_1_6 or JBBMFH010000047_1_14.
- Acetyl-CoA + Propionyl-CoA <=> CoA + 2-Methylacetoacetyl-CoA in the cytosol. acetyl-CoA:propanoyl-CoA 2-C-acetyltransferase (EC 2.3.1.16, 2.3.1.9), encoded by JBBMFH010000001_1_378 or JBBMFH010000024_1_6 or JBBMFH010000034_1_6 or JBBMFH010000047_1_14.
- Acetyl-CoA + Butyryl-CoA <=> CoA + 3-Oxohexanoyl-CoA in the cytosol. butanoyl-CoA:acetyl-CoA C-butanoyltransferase (EC 2.3.1.16, 2.3.1.9), encoded by JBBMFH010000001_1_378 or JBBMFH010000024_1_6 or JBBMFH010000034_1_6 or JBBMFH010000047_1_14.
- NAD + (S)-Hydroxyhexanoyl-CoA <=> H+ + NADH + 3-Oxohexanoyl-CoA in the cytosol. (S)-Hydroxyhexanoyl-CoA:NAD+ oxidoreductase (EC 1.1.1.35), encoded by JBBMFH010000001_1_377 or JBBMFH010000024_1_5 or JBBMFH010000047_1_12.
- Acetyl-CoA + Octanoyl-CoA <=> CoA + 3-Oxodecanoyl-CoA in the cytosol. Octanoyl-CoA:acetyl-CoA C-acyltransferase (EC 2.3.1.16, 2.3.1.9), encoded by JBBMFH010000001_1_378 or JBBMFH010000024_1_6 or JBBMFH010000034_1_6 or JBBMFH010000047_1_14.
- NAD + (S)-Hydroxydecanoyl-CoA <=> H+ + NADH + 3-Oxodecanoyl-CoA in the cytosol. (S)-Hydroxydecanoyl-CoA:NAD+ oxidoreductase (EC 1.1.1.35), encoded by JBBMFH010000001_1_377 or JBBMFH010000024_1_5 or JBBMFH010000047_1_12.
- Acetyl-CoA + Myristoyl-CoA <=> CoA + 3-Oxopalmitoyl-CoA in the cytosol. myristoyl-CoA:acetylCoA C-myristoyltransferase (EC 2.3.1.16, 2.3.1.9), encoded by JBBMFH010000001_1_378 or JBBMFH010000024_1_6 or JBBMFH010000034_1_6 or JBBMFH010000047_1_14.
- NAD + (S)-3-Hydroxyhexadecanoyl-CoA <=> H+ + NADH + 3-Oxopalmitoyl-CoA in the cytosol. (S)-3-Hydroxyhexadecanoyl-CoA:NAD+ oxidoreductase (EC 1.1.1.35), encoded by JBBMFH010000001_1_377 or JBBMFH010000024_1_5 or JBBMFH010000047_1_12.
- Acetyl-CoA + Decanoyl-CoA <=> CoA + 3-Oxododecanoyl-CoA in the cytosol. Decanoyl-CoA:acetyl-CoA C-acyltransferase (EC 2.3.1.16, 2.3.1.9), encoded by JBBMFH010000001_1_378 or JBBMFH010000024_1_6 or JBBMFH010000034_1_6 or JBBMFH010000047_1_14.
- NAD + (S)-3-Hydroxydodecanoyl-CoA <=> H+ + NADH + 3-Oxododecanoyl-CoA in the cytosol. (S)-3-Hydroxydodecanoyl-CoA:NAD+ oxidoreductase (EC 1.1.1.35), encoded by JBBMFH010000001_1_377 or JBBMFH010000024_1_5 or JBBMFH010000047_1_12.
- Acetyl-CoA + Hexanoyl-CoA <=> CoA + 3-Oxooctanoyl-CoA in the cytosol. Hexanoyl-CoA:acetyl-CoA C-acyltransferase (EC 2.3.1.16, 2.3.1.9), encoded by JBBMFH010000001_1_378 or JBBMFH010000024_1_6 or JBBMFH010000034_1_6 or JBBMFH010000047_1_14.
- NAD + (S)-Hydroxyoctanoyl-CoA <=> H+ + NADH + 3-Oxooctanoyl-CoA in the cytosol. (S)-Hydroxyoctanoyl-CoA:NAD+ oxidoreductase (EC 1.1.1.35), encoded by JBBMFH010000001_1_377 or JBBMFH010000024_1_5 or JBBMFH010000047_1_12.
- CoA + Benzoyl acetyl-CoA <=> H+ + Acetyl-CoA + Benzoyl-CoA in the cytosol. rxn03796 (EC 2.3.1.16, 2.3.1.9), encoded by JBBMFH010000001_1_378 or JBBMFH010000024_1_6 or JBBMFH010000034_1_6 or JBBMFH010000047_1_14.
- Acetyl-CoA + Acyl-CoA <=> CoA + 3-Oxoacyl-CoA in the cytosol. Acyl-CoA:acetyl-CoA C-acyltransferase (EC 2.3.1.16, 2.3.1.9), encoded by JBBMFH010000001_1_378 or JBBMFH010000024_1_6 or JBBMFH010000034_1_6 or JBBMFH010000047_1_14.
- NAD + (S)-3-Hydroxyacyl-CoA <=> H+ + NADH + 3-Oxoacyl-CoA in the cytosol. (3S)-3-Hydroxyacyl-CoA:NAD+ oxidoreductase (EC 1.1.1.35), encoded by JBBMFH010000001_1_377 or JBBMFH010000024_1_5 or JBBMFH010000047_1_12.
- Acetyl-CoA + Lauroyl-CoA <=> CoA + 3-Oxotetradecanoyl-CoA in the cytosol. Lauroyl-CoA:acetyl-CoA C-acyltransferase (EC 2.3.1.16, 2.3.1.9), encoded by JBBMFH010000001_1_378 or JBBMFH010000024_1_6 or JBBMFH010000034_1_6 or JBBMFH010000047_1_14.
- H+ + NADH + 3-Oxotetradecanoyl-CoA => NAD + (S)-3-Hydroxytetradecanoyl-CoA in the cytosol. (S)-3-Hydroxytetradecanoyl-CoA:NAD+ oxidoreductase (EC 1.1.1.35), encoded by JBBMFH010000001_1_377 or JBBMFH010000024_1_5 or JBBMFH010000047_1_12.
- Acetyl-CoA + OPC6-CoA <=> CoA + 3-Oxo-OPC8-CoA in the cytosol. rxn07681 (EC 2.3.1.16, 2.3.1.9), encoded by JBBMFH010000001_1_378 or JBBMFH010000024_1_6 or JBBMFH010000034_1_6 or JBBMFH010000047_1_14.
- NAD + 3-Hydroxy-OPC8-CoA <=> H+ + NADH + 3-Oxo-OPC8-CoA in the cytosol. rxn07680 (EC 1.1.1.35), encoded by JBBMFH010000001_1_377 or JBBMFH010000024_1_5 or JBBMFH010000047_1_12.
- Acetyl-CoA + OPC4-CoA <=> CoA + 3-Oxo-OPC6-CoA in the cytosol. rxn07685 (EC 2.3.1.16, 2.3.1.9), encoded by JBBMFH010000001_1_378 or JBBMFH010000024_1_6 or JBBMFH010000034_1_6 or JBBMFH010000047_1_14.
- NAD + 3-Hydroxy-OPC6-CoA <=> H+ + NADH + 3-Oxo-OPC6-CoA in the cytosol. rxn07684 (EC 1.1.1.35), encoded by JBBMFH010000001_1_377 or JBBMFH010000024_1_5 or JBBMFH010000047_1_12.
- Acetyl-CoA + (+)-7-Isojasmonic acid CoA <=> CoA + 3-Oxo-OPC4-CoA in the cytosol. rxn07689 (EC 2.3.1.16, 2.3.1.9), encoded by JBBMFH010000001_1_378 or JBBMFH010000024_1_6 or JBBMFH010000034_1_6 or JBBMFH010000047_1_14.
- NAD + 3-Hydroxy-OPC4-CoA <=> H+ + NADH + 3-Oxo-OPC4-CoA in the cytosol. rxn07688 (EC 1.1.1.35), encoded by JBBMFH010000001_1_377 or JBBMFH010000024_1_5 or JBBMFH010000047_1_12.
- Acetyl-CoA + (4Z,7Z,10Z,13Z,16Z,19Z)-Docosahexaenoyl-CoA <=> CoA + (6Z,9Z,12Z,15Z,18Z,21Z)-3-Oxotetracosahexa-6,9,12,15,18,21-enoyl-CoA in the cytosol. rxn07727 (EC 2.3.1.16, 2.3.1.9), encoded by JBBMFH010000001_1_378 or JBBMFH010000024_1_6 or JBBMFH010000034_1_6 or JBBMFH010000047_1_14.
- Acetyl-CoA + (4Z,7Z,10Z,13Z,16Z)-Docosapentaenoyl-CoA <=> CoA + (6Z,9Z,12Z,15Z,18Z)-3-Oxotetracosapenta-6,9,12,15,18-enoyl-CoA in the cytosol. rxn07743 (EC 2.3.1.16, 2.3.1.9), encoded by JBBMFH010000001_1_378 or JBBMFH010000024_1_6 or JBBMFH010000034_1_6 or JBBMFH010000047_1_14.
- CoA + 7-Methyl-3-oxo-6-octenoyl-CoA <=> Acetyl-CoA + 5-Methylhex-4-enoyl-CoA in the cytosol. 7-methyl-3-oxo-6-octenoyl-CoA:acetyl-CoA C-acyltransferase (EC 2.3.1.16, 2.3.1.9), encoded by JBBMFH010000001_1_378 or JBBMFH010000024_1_6 or JBBMFH010000034_1_6 or JBBMFH010000047_1_14.
- CoA + 5-Methyl-3-oxo-4-hexenoyl-CoA <=> H+ + Acetyl-CoA + Dimethylacryloyl-CoA in the cytosol. 3-methylcrotonyl-CoA:acetyl-CoA C-acyltransferase (EC 2.3.1.16, 2.3.1.9), encoded by JBBMFH010000001_1_378 or JBBMFH010000024_1_6 or JBBMFH010000034_1_6 or JBBMFH010000047_1_14.
- NAD + (S)-3-Hydroxybutyryl-CoA <=> H+ + NADH + Acetoacetyl-CoA in the cytosol. (S)-3-Hydroxybutanoyl-CoA:NAD+ oxidoreductase (EC 1.1.1.35), encoded by JBBMFH010000001_1_377 or JBBMFH010000024_1_5 or JBBMFH010000047_1_12.
- NAD + 3alpha,7alpha,24-Trihydroxy-5beta-cholestanoyl-CoA <=> H+ + NADH + 3alpha,7alpha-Dihydroxy-5beta-24-oxocholestanoyl-CoA in the cytosol. 3alpha,7alpha,24-trihydroxy-5beta-cholestanoyl-CoA:NAD+ oxidoreductase (EC 1.1.1.35), encoded by JBBMFH010000001_1_377 or JBBMFH010000024_1_5 or JBBMFH010000047_1_12.
- CoA + 3alpha,7alpha-Dihydroxy-5beta-24-oxocholestanoyl-CoA => Propionyl-CoA + Chenodeoxyglycocholoyl-CoA in the cytosol. acetyl-CoA C-acyltransferase, putative / 3-ketoacyl-CoA thiolase, putative (EC 2.3.1.16, 2.3.1.9), encoded by JBBMFH010000001_1_378 or JBBMFH010000024_1_6 or JBBMFH010000034_1_6 or JBBMFH010000047_1_14.
- NAD + 3alpha,7alpha,12alpha,24-Tetrahydroxy-5beta-cholestanoyl-CoA <=> H+ + NADH + 3alpha,7alpha,12alpha-Trihydroxy-5beta-24-oxocholestanoyl-CoA in the cytosol. 3alpha,7alpha,12alpha,24-tetrahydroxy-5beta-cholestanoyl-CoA:NAD+ oxidoreductase (EC 1.1.1.35), encoded by JBBMFH010000001_1_377 or JBBMFH010000024_1_5 or JBBMFH010000047_1_12.
- NAD + (24R,25R)-3alpha,7alpha,12alpha,24-Tetrahydroxy-5beta-cholestan-26- oyl-CoA <=> H+ + NADH + 3alpha,7alpha,12alpha-Trihydroxy-5beta-24-oxocholestanoyl-CoA in the cytosol. 3alpha,7alpha,12alpha,24-tetrahydroxy-5beta-cholestanoyl-CoA:NAD+ oxidoreductase (EC 1.1.1.35), encoded by JBBMFH010000001_1_377 or JBBMFH010000024_1_5 or JBBMFH010000047_1_12.
- NAD + (Hydroxymethylphenyl)succinyl-CoA <=> H+ + NADH + Benzoylsuccinyl-CoA in the cytosol. (3S)-3-Hydroxyacyl-CoA:NAD+ oxidoreductase (EC 1.1.1.35), encoded by JBBMFH010000001_1_377 or JBBMFH010000024_1_5 or JBBMFH010000047_1_12.
- H+ + NADH + 3-Oxoadipyl-CoA => NAD + (3S)-3-Hydroxyadipyl-CoA in the cytosol. (S)-3-hydroxyacyl-CoA:NAD+ oxidoreductase (EC 1.1.1.35), encoded by JBBMFH010000001_1_377 or JBBMFH010000024_1_5 or JBBMFH010000047_1_12.
- NAD + 3-Hydroxy-5-methylhex-4-enoyl-CoA <=> H+ + NADH + 5-Methyl-3-oxo-4-hexenoyl-CoA in the cytosol. 3-hydroxy-5-methylhex-4-enoyl-CoA:NAD+ oxidoreductase (EC 1.1.1.35), encoded by JBBMFH010000001_1_377 or JBBMFH010000024_1_5 or JBBMFH010000047_1_12.
- NAD + (S)-3-Hydroxyoctadecanoyl-CoA => H+ + NADH + 3-Oxostearoyl-CoA in the cytosol. 3-hydroxyacyl-CoA dehydrogenase (3-oxooctadecanoyl-CoA) (EC 1.1.1.35), encoded by JBBMFH010000001_1_377 or JBBMFH010000024_1_5 or JBBMFH010000047_1_12.
- CoA + 3-Oxostearoyl-CoA => H+ + Acetyl-CoA + Palmitoyl-CoA in the cytosol. 3-ketoacyl-CoA thiolase (EC 2.3.1.16, 2.3.1.9), encoded by JBBMFH010000001_1_378 or JBBMFH010000024_1_6 or JBBMFH010000034_1_6 or JBBMFH010000047_1_14.
- NAD + (2R)-3-hydroxy-2-methylpropanoate <=> H+ + NADH + (2S)-2-methyl-3-oxopropanoate in the cytosol. 3-Hydroxy-2-methylpropanoate:NAD+ oxidoreductase (EC 1.1.1.35), encoded by JBBMFH010000001_1_377 or JBBMFH010000024_1_5 or JBBMFH010000047_1_12.

Genes: JBBMFH010000001_1_378, JBBMFH010000024_1_6, JBBMFH010000034_1_6, JBBMFH010000047_1_14, JBBMFH010000001_1_377, JBBMFH010000024_1_5, JBBMFH010000047_1_12